Model Exported from COBRA Toolbox (emilpaulitz/PCM): MetaCyc:L-citrulline biosynthesis
Organism: an organism or community that the file does not name
5 reactions and 8 genes.

reaction | equation | compartment | EC | gene rule | PMID
R00256: L-glutamine amidohydrolase | H2O, water + Glutamine → Ammonia + Glutamate | chloroplast | 1.4.7.1, 2.6.1.85, 6.3.4.2, 6.3.5.5 | LOC4330474 or LOC4339561 or LOC4344164 or lcl_NC_029256.1_prot_XP_015649247.1_3339 or lcl_NC_029262.1_prot_XP_015646712.1_2951 | -
R00667: L-ornithine:2-oxo-acid aminotransferase | alpha-Ketoglutarate, 2-Oxoglutarate + L-Ornithine + H+, proton ⇌ Glutamate + L-glutamic | chloroplast | 2.6.1.13 | lcl_NC_029260.1_prot_XP_015640664.1_1737 | -
R03314: (spontaneous) | L-glutamic ⇌ H2O, water + H+, proton + (S)-1-pyrroline-5-carboxylate | chloroplast | - | - | -
R00551: L-arginine amidinohydrolase | H2O, water + L-Arginine ⇌ L-Ornithine + Urea | chloroplast | 3.5.3.1 | lcl_NC_029259.1_prot_XP_015636156.1_51 | -
R01398: Carbamoyl-phosphate:L-ornithine carbamoyltransferase | L-Ornithine + Carbamoyl phosphate ⇌ Orthophosphate + L-Citrulline | chloroplast | 2.1.3.3 | LOC9269231 | -

Genes: LOC4330474, LOC4339561, LOC4344164, lcl_NC_029256.1_prot_XP_015649247.1_3339, lcl_NC_029262.1_prot_XP_015646712.1_2951, LOC9269231, lcl_NC_029259.1_prot_XP_015636156.1_51, lcl_NC_029260.1_prot_XP_015640664.1_1737